iHN637_Fructose (FrekMown/chemocobra): Cysteine Metabolism
Organism: an organism or community that the file does not name
5 reactions and 5 genes.
The model file names no subsystems; reactions are grouped by the subsystem or pathway that their identifiers have in BiGG, VMH, KEGG or MetaCyc, so a group may be only a fragment of its pathway.

1. L-cysteine sulfinic acid desulfurase, EC 4.1.1.12, 4.4.1.1
   3-Sulfino-L-alanine + 2 H+ => L-Alanine + Sulfur dioxide  (cytosol)
   Genes: CLJU_RS16400

2. Sulfate adenyltransferase, EC 2.7.7.4
   ATP + GTP + H2O + Sulfate => Adenosine 5'-phosphosulfate + GDP + Phosphate + Diphosphate  (cytosol)

3. Serine O-acetyltransferase, EC 2.3.1.30
   Acetyl-CoA + L-Serine <=> O-Acetyl-L-serine + CoA  (cytosol)
   Genes: CLJU_RS19350

4. Cysteine synthase, EC 2.5.1.47, 2.5.1.65
   O-Acetyl-L-serine + Hydrogen sulfide => Acetate + L-Cysteine + H+  (cytosol)
   Genes: CLJU_RS11990 or CLJU_RS19355

5. Cysteine Desulfhydrase, EC 4.4.1.1, 4.4.1.28, 4.4.1.8
   L-Cysteine + H2O => Hydrogen sulfide + Ammonium + Pyruvate  (cytosol)
   Genes: CLJU_RS11995